# Cardiolipin Biosynthesis CL(15:0/a-15:0/i-15:0/a-21:0) (SMP0300534)

Organism: Mus musculus
Category: Metabolite Pathway / Metabolic

## Summary
Cardiolipin (CL) is an important component of the inner mitochondrial membrane where it constitutes about 20% of the total lipid composition. It is essential for the optimal function of numerous enzymes that are involved in mitochondrial energy metabolism (Wikipedia). Cardiolipin biosynthesis occurs mainly in the mitochondria, but there also exists an alternative synthesis route for CDP-diacylglycerol that takes place in the endoplasmic reticulum. This second route may supplement this pathway. All membrane-localized enzymes are coloured dark green in the image. First, dihydroxyacetone phosphate (or glycerone phosphate) from glycolysis is used by the cytosolic enzyme glycerol-3-phosphate dehydrogenase [NAD(+)] to synthesize sn-glycerol 3-phosphate. Second, the mitochondrial outer membrane enzyme glycerol-3-phosphate acyltransferase esterifies an acyl-group to the sn-1 position of sn-glycerol 3-phosphate to form 1-acyl-sn-glycerol 3-phosphate (lysophosphatidic acid or LPA). Third, the enzyme 1-acyl-sn-glycerol-3-phosphate acyltransferase converts LPA into phosphatidic acid (PA or 1,2-diacyl-sn-glycerol 3-phosphate) by esterifying an acyl-group to the sn-2 position of the glycerol backbone. PA is then transferred to the inner mitochondrial membrane to continue cardiolipin synthesis. Fourth, magnesium-dependent phosphatidate cytidylyltransferase catalyzes the conversion of PA into CDP-diacylglycerol. Fifth, CDP-diacylglycerol--glycerol-3-phosphate 3-phosphatidyltransferase synthesizes phosphatidylglycerophosphate (PGP). Sixth, phosphatidylglycerophosphatase and protein-tyrosine phosphatase dephosphorylates PGP to form phosphatidylglycerol (PG). Last, cardiolipin synthase catalyzes the synthesis of cardiolipin by transferring a phosphatidyl group from a second CDP-diacylglycerol to PG. It requires a divalent metal cation cofactor.

## References
PMID 3027100, PMID 3755721, PMID 3015943, PMID 1721057, PMID 16682971, PMID 16141072